One subsystem of Streptococcus_vestibularis (ChildrenGutMicrobialGEMs), a genome-scale metabolic model of Streptococcus vestibularis: 4 reactions.

- H2O + L-histidinol-phosphate => H+ + Phosphate + L-Histidinol in the cytosol. L-Histidinol-phosphate phosphohydrolase (EC 3.1.3.15), no gene assigned.
- H2O + Phosphoribosyl-ATP => PPi + Phosphoribosyl-AMP in the cytosol. Phosphoribosyl-ATP pyrophosphohydrolase (EC 3.6.1.31), no gene assigned.
- H2O + Phosphoribosyl-AMP <=> phosphoribosylformiminoaicar-phosphate in the cytosol. 1-(5-phospho-D-ribosyl)-AMP 1,6-hydrolase (EC 3.5.4.19), no gene assigned.
- L-Glutamine + phosphoribulosylformimino-AICAR-phosphate => H+ + L-Glutamate + AICAR + D-erythro-imidazol-glycerol-phosphate in the cytosol. Imidazole-glycerol-3-phosphate synthase (EC 2.4.2.-), no gene assigned.

Subsystem: Histidine metabolism